Path2Models BMID000000141828: Fatty acid elongation
Organism: Dehalococcoides sp. (strain GT)
1 reaction and 2 genes.
The model assigns no subsystems; reactions are grouped by the KEGG pathway of their KEGG reaction, so a group may be only a fragment of its pathway. Arrows are two-way because the pipeline did not curate directions.

1. Palmitoyl-CoA hydrolase (MNXR1988_i), EC 3.1.2.2, 3.1.2.22
   H2O + palmitoyl-CoA ⇌ H(+) + palmitate + CoA  (intracellular)
   Genes: DehalGT_0791 or DehalGT_0870

Genes: DehalGT_0791, DehalGT_0870